One carbon pool by folate in Listeria monocytogenes serotype 1/2a (strain 10403S)
Subsystem of Path2Models BMID000000142411, a genome-scale metabolic model of Listeria monocytogenes serotype 1/2a (strain 10403S). It holds 21 reactions and 12 genes.
The model assigns no subsystems; reactions are grouped by the KEGG pathway of their KEGG reaction, so a group may be only a fragment of its pathway. Arrows are two-way because the pipeline did not curate directions.

1. 5,10-Methylenetetrahydrofolate:dUMP C-methyltransferase (MNXR5095_i), EC 2.1.1.45
   (6R)-5,10-methylenetetrahydrofolate + dUMP <=> dTMP + dihydrofolate(2-)  (intracellular)
   Genes: LMRG_01021

2. 5,6,7,8-tetrahydrofolate:NAD+ oxidoreductase (MNXR14705_i), EC 1.5.1.3
   H(+) + NADH(2-) + dihydrofolate(2-) <=> (6S)-5,6,7,8-tetrahydrofolate + NAD(+)  (intracellular)
   Genes: LMRG_01020

3. dihydrofolate:NAD+ oxidoreductase (MNXR14999_i), EC 1.5.1.3
   H(+) + NADH(2-) + folate <=> dihydrofolate(2-) + NAD(+)  (intracellular)
   Genes: LMRG_01020

4. 5,6,7,8-tetrahydrofolate:NADP+ oxidoreductase (MNXR1561_i), EC 1.5.1.3
   H(+) + dihydrofolate(2-) + NADPH <=> NADP(+) + (6S)-5,6,7,8-tetrahydrofolate  (intracellular)
   Genes: LMRG_01020

5. dihydrofolate:NADP+ oxidoreductase (MNXR2269_i), EC 1.5.1.3
   H(+) + NADPH + folate <=> dihydrofolate(2-) + NADP(+)  (intracellular)
   Genes: LMRG_01020

6. 5,10-methylenetetrahydrofolate:NADP+ oxidoreductase (MNXR3642_i), EC 1.5.1.5
   (6R)-5,10-methylenetetrahydrofolate + NADP(+) <=> (6R)-5,10-methenyltetrahydrofolate + NADPH  (intracellular)
   Genes: LMRG_00810

7. R04326 (MNXR15637_i), EC 2.1.2.2
   H2O + N(1)-(5-phospho-D-ribosyl)glycinamide(1-) + (6R)-5,10-methenyltetrahydrofolate <=> 2 H(+) + N(2)-formyl-N(1)-(5-phospho-D-ribosyl)glycinamide(2-) + (6S)-5,6,7,8-tetrahydrofolate  (intracellular)
   Genes: LMRG_02505

8. 10-Formyltetrahydrofolate:5'-phosphoribosylglycinamide formyltransferase (MNXR2551_i), EC 2.1.2.2
   H(+) + N(2)-formyl-N(1)-(5-phospho-D-ribosyl)glycinamide(2-) + (6S)-5,6,7,8-tetrahydrofolate <=> 10-formyltetrahydrofolate(2-) + N(1)-(5-phospho-D-ribosyl)glycinamide(1-)  (intracellular)
   Genes: LMRG_02505 or LMRG_01023 or LMRG_02506

9. 10-Formyltetrahydrofolate:5'-phosphoribosyl-5-amino-4-imidazolecarboxamide formyltransferase (MNXR588_i), EC 2.1.2.3
   10-formyltetrahydrofolate(2-) + 5-amino-1-(5-phospho-D-ribosyl)imidazole-4-carboxamide(2-) <=> 5-formamido-1-(5-phospho-D-ribosyl)imidazole-4-carboxamide(2-) + (6S)-5,6,7,8-tetrahydrofolate  (intracellular)
   Genes: LMRG_02506 or LMRG_01023 or LMRG_02505

10. 5,10-Methylenetetrahydrofolate:glycine hydroxymethyltransferase (MNXR2619_i), EC 2.1.2.1
   (6R)-5,10-methylenetetrahydrofolate + H2O + glycine <=> L-serine + (6S)-5,6,7,8-tetrahydrofolate  (intracellular)
   Genes: LMRG_01708 or LMRG_00798

11. S-aminomethyldihydrolipoylprotein:(6S)-tetrahydrofolate aminomethyltransferase (ammonia-forming) (MNXR55550_i), EC 2.1.2.10
   NH4(+) + dihydrolipoylprotein + (6R)-5,10-methylenetetrahydrofolate <=> (6S)-5,6,7,8-tetrahydrofolate + S(8)-aminomethyldihydrolipoylprotein  (intracellular)
   Genes: LMRG_00798 or LMRG_01708

12. 10-Formyltetrahydrofolate:L-methionyl-tRNA N-formyltransferase (MNXR55425_i), EC 2.1.2.9
   (6S)-5,6,7,8-tetrahydrofolate + N-formylmethionyl-tRNA(fMet) <=> 10-formyltetrahydrofolate(2-) + Met-tRNA(Met)  (intracellular)
   Genes: LMRG_00970

13. 5,10-Methenyltetrahydrofolate 5-hydrolase (decyclizing) (MNXR3641_i), EC 3.5.4.9, 6.3.4.3
   H2O + (6R)-5,10-methenyltetrahydrofolate <=> H(+) + 10-formyltetrahydrofolate(2-)  (intracellular)
   Genes: LMRG_00810

14. Formate:tetrahydrofolate ligase (ADP-forming) (MNXR2319_i), EC 3.5.4.9, 6.3.4.3
   ATP + formate + (6S)-5,6,7,8-tetrahydrofolate <=> 10-formyltetrahydrofolate(2-) + ADP + phosphate  (intracellular)
   Genes: LMRG_01023 or LMRG_02505 or LMRG_02506

15. 5,6,7,8-tetrahydrofolate:NAD+ oxidoreductase (MNXR14706_i), EC 1.5.1.3
   2 H(+) + 2 NADH(2-) + folate <=> (6S)-5,6,7,8-tetrahydrofolate + 2 NAD(+)  (intracellular)
   Genes: LMRG_01020

16. 5,10-methylenetetrahydrofolate:NAD+ oxidoreductase (MNXR3643_i), EC 1.5.1.15, 1.5.1.5
   (6R)-5,10-methylenetetrahydrofolate + NAD(+) <=> NADH(2-) + (6R)-5,10-methenyltetrahydrofolate  (intracellular)
   Genes: LMRG_00810

17. 5-Formyltetrahydrofolate cyclo-ligase (ADP-forming) (MNXR55443_i), EC 6.3.3.2
   H(+) + ATP + 5-Formyltetrahydrofolate <=> H(+) + (6R)-5,10-methenyltetrahydrofolate + ADP + phosphate  (intracellular)
   Genes: LMRG_00786

18. S-Aminomethyldihydrolipoylprotein:(6S)-tetrahydrofolate aminomethyltransferase (ammonia-forming) (MNXR55428_i), EC 2.1.2.10
   H2O + (6R)-5,10-methenyltetrahydrofolate <=> H(+) + 5-Formyltetrahydrofolate  (intracellular)
   Genes: LMRG_00798

19. 5,6,7,8-tetrahydrofolate:NADP+ oxidoreductase (MNXR14707_i), EC 1.5.1.3
   2 H(+) + 2 NADPH + folate <=> 2 NADP(+) + (6S)-5,6,7,8-tetrahydrofolate  (intracellular)
   Genes: LMRG_01020

20. 5-Methyltetrahydrofolate:L-homocysteine S-methyltransferase (MNXR3495_i), EC 2.1.1.13, 2.1.1.14
   L-methionine zwitterion + (6S)-5,6,7,8-tetrahydrofolate <=> homocysteine zwitterion + 5-methyltetrahydrofolate(2-)  (intracellular)
   Genes: LMRG_01286 or LMRG_01289

21. 5,10-Methylenetetrahydrofolate:D-alanine 2-hydroxymethyltransferase (MNXR14750_i), EC 2.1.2.7
   D-alanine zwitterion + (6R)-5,10-methylenetetrahydrofolate + H2O <=> 2-methylserine zwitterion + (6S)-5,6,7,8-tetrahydrofolate  (intracellular)
   Genes: LMRG_00798 or LMRG_01708

Genes: LMRG_02505, LMRG_01023, LMRG_02506, LMRG_01021, LMRG_01708, LMRG_00798, LMRG_01020, LMRG_00810, LMRG_00786, LMRG_00970, LMRG_01286, LMRG_01289